4-aminophenol degradation in an organism or community that the file does not name
Subsystem of GCA_003269275.1 (dienerlab/2026_strain_course), a genome-scale metabolic model of an organism or community that the file does not name. It holds 3 reactions and 1 gene.

1. 3-oxoadipate:NAD+ oxidoreductase, EC 1.3.1.32
   H+ + NADH + Maleylacetate => NAD + 3-Oxoadipate  (cytosol)
   Genes: QLTS01000010_1_41

2. 3-oxoadipate:NADP+ oxidoreductase, EC 1.3.1.32
   H+ + NADPH + Maleylacetate => NADP + 3-Oxoadipate  (cytosol)
   Genes: QLTS01000010_1_41

3. maleylacetate reductase, EC 1.3.1.32
   H+ + NADH + 5-Methylmaleylacetate => NAD + 2-Methyl-3-oxoadipate  (cytosol)
   Genes: QLTS01000010_1_41